# Metabolic pathways - Augochlora pura (part 3 of 3)
KEGG pathway apur01100
Organism: Augochlora pura (Eukaryotes > Animals > Insects > Hymenoptera)
Projected from a reference pathway through KEGG orthologs, so not all of it need apply to this organism.
Only part of this genome's gene assignments is listed here.

Further reactions
  D-Fructose 1-phosphate <=> Glycerone phosphate. D-Fructose 1-phosphate <=> Glycerone phosphate + D-Glyceraldehyde (R02568, EC 4.1.2.13). Catalysed by fructose-bisphosphate aldolase, class I: Ald1.
  alpha-D-Glucose <=> beta-D-Glucose (R01602, EC 5.1.3.3). Catalysed by aldose 1-epimerase: 144475098.
  beta-D-Glucose <=> beta-D-Glucose 6-phosphate. ATP + beta-D-Glucose <=> ADP + beta-D-Glucose 6-phosphate (R01600, EC 2.7.1.1). Catalysed by hexokinase: 144469481, Hex-a.
  CMP <=> Cytidine. CMP + H2O <=> Cytidine + Orthophosphate (R00511, EC 3.1.3.5). Catalysed by 5'-nucleotidase: Nt5b.
  CMP <=> Cytidine. ATP + Cytidine <=> ADP + CMP (R00513, EC 2.7.1.48). Catalysed by uridine kinase: 144471350, Uck (144474512).
  CMP <=> Cytidine. UTP + Cytidine <=> UDP + CMP (R00516). Catalysed by uridine kinase: 144471350, Uck.
  CMP <=> Cytidine. GTP + Cytidine <=> GDP + CMP (R00517, EC 2.7.1.48). Catalysed by uridine kinase: 144471350, Uck.
  CMP <=> Cytidine. dATP + Cytidine <=> dADP + CMP (R01548). Catalysed by uridine kinase: 144471350, Uck.
  CMP <=> Cytidine. dGTP + Cytidine <=> dGDP + CMP (R02091). Catalysed by uridine kinase: 144471350, Uck.
  CMP <=> Cytidine. dCTP + Cytidine <=> dCDP + CMP (R02371). Catalysed by uridine kinase: 144471350, Uck.
  CMP <=> Cytidine. dUTP + Cytidine <=> dUDP + CMP (R02372). Catalysed by uridine kinase: 144471350, Uck.
  Chitin <=> N-Acetyl-D-glucosamine. Chitin + H2O <=> N-Acetyl-D-glucosamine + Chitin (R01206, EC 3.2.1.14). Catalysed by chitinase: Cht7 (144470811).
  Chitin <=> Chitobiose. Chitin + H2O <=> Chitobiose + Chitin (R02334, EC 3.2.1.14). Catalysed by chitinase: Cht7.
  Uroporphyrinogen I <=> Coproporphyrinogen I. Uroporphyrinogen I <=> Coproporphyrinogen I + 4 CO2 (R04972, EC 4.1.1.37). Catalysed by uroporphyrinogen decarboxylase: Urod.
  alpha-D-Ribose 1-phosphate <=> D-Ribose 5-phosphate (R01057, EC 5.4.2.2). Catalysed by phosphoglucomutase: Pgm1.
  UMP <=> Uridine. UMP + H2O <=> Uridine + Orthophosphate (R00963, EC 3.1.3.5). Catalysed by 5'-nucleotidase: Nt5b.
  UMP <=> Uridine. UTP + Uridine <=> UDP + UMP (R00967). Catalysed by uridine kinase: 144471350, Uck.
  UMP <=> Uridine. GTP + Uridine <=> GDP + UMP (R00968, EC 2.7.1.48). Catalysed by uridine kinase: 144471350, Uck.
  UMP <=> Uridine. ITP + Uridine <=> IDP + UMP (R00970). Catalysed by uridine kinase: 144471350, Uck.
  UMP <=> Uridine. dGTP + Uridine <=> dGDP + UMP (R01880). Catalysed by uridine kinase: 144471350, Uck.
  UMP <=> Uridine. dTTP + Uridine <=> dTDP + UMP (R02097). Catalysed by uridine kinase: 144471350, Uck.
  UMP <=> Uridine. dCTP + Uridine <=> dCDP + UMP (R02327). Catalysed by uridine kinase: 144471350, Uck.
  UMP <=> Uridine. dUTP + Uridine <=> dUDP + UMP (R02332). Catalysed by uridine kinase: 144471350, Uck.
  1-Phosphatidyl-D-myo-inositol <=> Inositol 1-phosphate. 1-Phosphatidyl-D-myo-inositol + H2O <=> Inositol 1-phosphate + 1,2-Diacyl-sn-glycerol (R03332, EC 3.1.4.11). Catalysed by phosphatidylinositol phospholipase C, gamma-1: Sl.
  Inositol 1-phosphate <=> myo-Inositol. Inositol 1-phosphate + H2O <=> myo-Inositol + Orthophosphate (R01185, EC 3.1.3.25). Catalysed by myo-inositol-1(or 4)-monophosphatase: 144473137.
  1-Phosphatidyl-D-myo-inositol <=> 1-Phosphatidyl-1D-myo-inositol 3-phosphate. ATP + 1-Phosphatidyl-D-myo-inositol <=> ADP + 1-Phosphatidyl-1D-myo-inositol 3-phosphate (R03362, EC 2.7.1.137, 2.7.1.154). Catalysed by phosphatidylinositol 3-kinase: Pi3k59f (144478326); phosphatidylinositol-4-phosphate 3-kinase: Pi3k68d (144474771).
  1-Phosphatidyl-D-myo-inositol <=> 1-Phosphatidyl-1D-myo-inositol 3-phosphate. 1-Phosphatidyl-1D-myo-inositol 3-phosphate + H2O <=> 1-Phosphatidyl-D-myo-inositol + Orthophosphate (R03363, EC 3.1.3.67). Catalysed by phosphatidylinositol-3,4,5-trisphosphate 3-phosphatase and dual-specificity protein phosphatase PTEN: Pten (144474338).
  1-Phosphatidyl-D-myo-inositol <=> 1-Phosphatidyl-1D-myo-inositol 4-phosphate. 1-Phosphatidyl-1D-myo-inositol 4-phosphate + H2O <=> 1-Phosphatidyl-D-myo-inositol + Orthophosphate (R11680, EC 3.1.3.-). Catalysed by phosphatidylinositol 4-phosphatase: Sac1 (144470107); phosphatidylinositol 4-phosphatase: Sp3 (144468111).
  1-Phosphatidyl-1D-myo-inositol 4-phosphate <=> 1-Phosphatidyl-D-myo-inositol 4,5-bisphosphate. 1-Phosphatidyl-D-myo-inositol 4,5-bisphosphate + H2O <=> 1-Phosphatidyl-1D-myo-inositol 4-phosphate + Orthophosphate (R04404, EC 3.1.3.36). Catalysed by inositol polyphosphate 5-phosphatase INPP5B/F: Ocrl (144476955); synaptojanin: Synj (144475495).
  1-Phosphatidyl-1D-myo-inositol 4-phosphate <=> 1-Phosphatidyl-1D-myo-inositol 3,4-bisphosphate. ATP + 1-Phosphatidyl-1D-myo-inositol 4-phosphate <=> ADP + 1-Phosphatidyl-1D-myo-inositol 3,4-bisphosphate (R05795, EC 2.7.1.154). Catalysed by phosphatidylinositol-4-phosphate 3-kinase: Pi3k68d.
  (GlcN)1 (Ino(acyl)-P)1 (Man)4 (EtN)1 (P)1 <=> (GlcN)1 (Ino(acyl)-P)1 (Man)4 (EtN)2 (P)2. Phosphatidylethanolamine + G00140 <=> 1,2-Diacyl-sn-glycerol + G00141 (R05923, EC 2.7.-.-). Catalysed by GPI ethanolamine phosphate transferase 2/3 subunit F: Pig-f.
  (GlcN)1 (Ino(acyl)-P)1 (Man)4 (EtN)2 (P)2 <=> (GlcN)1 (Ino(acyl)-P)1 (Man)4 (EtN)3 (P)3. Phosphatidylethanolamine + G00141 <=> 1,2-Diacyl-sn-glycerol + G00151 (R05924, EC 2.7.-.-). Catalysed by GPI ethanolamine phosphate transferase 2/3 subunit F: Pig-f.
  alpha,alpha-Trehalose <=> D-Glucose. alpha,alpha-Trehalose + H2O <=> 2 D-Glucose (R00010, EC 3.2.1.28). Catalysed by alpha,alpha-trehalase: 144475973.
  UDP-glucose <=> alpha,alpha'-Trehalose 6-phosphate. UDP-glucose + alpha-D-Glucose 6-phosphate <=> UDP + alpha,alpha'-Trehalose 6-phosphate (R02737, EC 2.4.1.15). Catalysed by trehalose 6-phosphate synthase/phosphatase: Tps1 (144478408).
  alpha,alpha'-Trehalose 6-phosphate <=> alpha,alpha-Trehalose. alpha,alpha'-Trehalose 6-phosphate + H2O <=> alpha,alpha-Trehalose + Orthophosphate (R02778, EC 3.1.3.12). Catalysed by trehalose 6-phosphate synthase/phosphatase: Tps1.
  L-Arabitol <=> L-Arabinose. L-Arabitol + NAD+ <=> L-Arabinose + NADH + H+ (R01758, EC 1.1.1.21). Catalysed by aldehyde reductase: 144478793.
  L-Arabitol <=> L-Arabinose. L-Arabitol + NADP+ <=> L-Arabinose + NADPH + H+ (R01759, EC 1.1.1.21). Catalysed by aldehyde reductase: 144478793.
  (GlcNAc)3 (Man)3 (Asn)1 <=> (GlcNAc)3 (LFuc)1 (Man)3 (Asn)1. GDP-L-fucose + G00014 <=> GDP + G10770 (R09319, EC 2.4.1.68). Catalysed by glycoprotein 6-alpha-L-fucosyltransferase: Fuct6.
  (Gal)1 (GlcNAc)3 (LFuc)1 (Man)3 (Asn)1 <=> (Gal)1 (GlcNAc)2 (LFuc)1 (Man)3 (Asn)1. G13057 + H2O <=> N-Acetyl-D-glucosamine + G13058 (R09323, EC 3.2.1.52). Catalysed by hexosaminidase: 144468661.
  (GlcNAc)3 (LFuc)1 (Man)3 (Asn)1 <=> (GlcNAc)3 (LFuc)2 (Man)3. GDP-L-fucose + G10770 <=> GDP + G05477 (R11318, EC 2.4.1.214). Catalysed by glycoprotein 3-alpha-L-fucosyltransferase: Fucta (144469990).
  (GlcNAc)4 (Man)3 (Xyl)1 (Asn)1 <=> (GlcNAc)4 (LFuc)1 (Man)3 (Xyl)1 (Asn)1. GDP-L-fucose + G00179 <=> GDP + G13056 (R09318, EC 2.4.1.214). Catalysed by glycoprotein 3-alpha-L-fucosyltransferase: Fucta.
  L-Kynurenine <=> 4-(2-Aminophenyl)-2,4-dioxobutanoate. L-Kynurenine + 2-Oxoglutarate <=> 4-(2-Aminophenyl)-2,4-dioxobutanoate + L-Glutamate (R01956, EC 2.6.1.7). Catalysed by kynurenine---oxoglutarate transaminase / cysteine-S-conjugate beta-lyase / glutamine---phenylpyruvate transaminase: Kyat.
  Nicotinate D-ribonucleotide <=> Nicotinate. Nicotinate D-ribonucleotide + Diphosphate + ADP + Orthophosphate <=> Nicotinate + 5-Phospho-alpha-D-ribose 1-diphosphate + ATP + H2O + H+ (R01724, EC 6.3.4.21). Catalysed by nicotinate phosphoribosyltransferase: Naprt (144471811).
  Nicotinate D-ribonucleotide <=> Nicotinate D-ribonucleoside. Nicotinate D-ribonucleotide + H2O <=> Nicotinate D-ribonucleoside + Orthophosphate (R03346, EC 3.1.3.5). Catalysed by 5'-nucleotidase: Nt5b.
  NAD+ <=> NADP+. ATP + NAD+ <=> ADP + NADP+ (R00104, EC 2.7.1.23). Catalysed by NAD+ kinase: 144469206.
  NAD+ <=> Nicotinamide. NAD+ + Histone N6-acetyl-L-lysine + H2O <=> Nicotinamide + Histone-L-lysine + O-Acetyl-ADP-ribose + H+ (R10633, EC 2.3.1.286). Catalysed by NAD-dependent protein deacetylase sirtuin 5: 144469389.
  NAD+ <=> Nicotinamide. NAD+ + Protein N6-acetyl-L-lysine + H2O <=> Nicotinamide + Protein lysine + O-Acetyl-ADP-ribose + H+ (R10634, EC 2.3.1.286). Catalysed by NAD-dependent protein deacetylase sirtuin 5: 144469389.
  dGDP <=> dGTP. dGTP + Pyruvate <=> dGDP + Phosphoenolpyruvate (R01858, EC 2.7.1.40). Catalysed by pyruvate kinase: 144469760.
  L-Arginine <=> N(omega)-Hydroxyarginine. L-Arginine + Oxygen + NADPH + H+ <=> N(omega)-Hydroxyarginine + NADP+ + H2O (R00558, EC 1.14.13.39). Catalysed by nitric-oxide synthase, brain: Nos (144474548).
  N(omega)-Hydroxyarginine <=> Nitric oxide. NADPH + 2 N(omega)-Hydroxyarginine + 2 Oxygen + H+ <=> NADP+ + 2 Nitric oxide + 2 L-Citrulline + 2 H2O (R00111, EC 1.14.13.39). Catalysed by nitric-oxide synthase, brain: Nos.
  L-Citrulline <=> L-Arginine. 2 L-Arginine + 4 Oxygen + 3 NADPH + 3 H+ <=> 2 Nitric oxide + 2 L-Citrulline + 3 NADP+ + 4 H2O (R00557, EC 1.14.13.39). Catalysed by nitric-oxide synthase, brain: Nos.
  Thymidine <=> dTMP. dTMP + H2O <=> Thymidine + Orthophosphate (R01569, EC 3.1.3.5). Catalysed by 5'-nucleotidase: Nt5b.
  S-Adenosyl-L-homocysteine <=> S-Adenosyl-L-methionine. S-Adenosyl-L-methionine + Glycine <=> S-Adenosyl-L-homocysteine + Sarcosine (R00367, EC 2.1.1.20). Catalysed by glycine N-methyltransferase: Gnmt (144475391).
  6-Pyruvoyltetrahydropterin <=> 6-Lactoyl-5,6,7,8-tetrahydropterin. 6-Lactoyl-5,6,7,8-tetrahydropterin + NADP+ <=> 6-Pyruvoyltetrahydropterin + NADPH + H+ (R04285, EC 1.1.1.21). Catalysed by aldehyde reductase: 144478793.
  Tetrahydrobiopterin <=> Dihydrobiopterin. Dihydrobiopterin + NADH + H+ <=> Tetrahydrobiopterin + NAD+ (R01793, EC 1.5.1.34). Catalysed by dihydropteridine reductase: Dhpr (144468196).
  Tetrahydrobiopterin <=> Dihydrobiopterin. Dihydrobiopterin + NADPH + H+ <=> Tetrahydrobiopterin + NADP+ (R01794, EC 1.5.1.34). Catalysed by dihydropteridine reductase: Dhpr.
  Tetrahydrobiopterin <=> 4a-Hydroxytetrahydrobiopterin. L-Tyrosine + Tetrahydrobiopterin + Oxygen <=> 3,4-Dihydroxy-L-phenylalanine + 4a-Hydroxytetrahydrobiopterin (R07212, EC 1.14.16.2). Catalysed by tyrosine 3-monooxygenase: Ple.
  Tetrahydrobiopterin <=> 4a-Hydroxytetrahydrobiopterin. L-Tryptophan + Tetrahydrobiopterin + Oxygen <=> 5-Hydroxy-L-tryptophan + 4a-Hydroxytetrahydrobiopterin (R07213, EC 1.14.16.4). Catalysed by tryptophan 5-monooxygenase: Trhn.
  Tetrahydrobiopterin <=> 6-(1'-Hydroxy-2'-oxopropyl)-tetrahydropterin. Tetrahydrobiopterin + NADP+ <=> 6-(1'-Hydroxy-2'-oxopropyl)-tetrahydropterin + NADPH + H+ (R11764, EC 1.1.1.21). Catalysed by aldehyde reductase: 144478793.
  Sphinganine <=> Sphinganine 1-phosphate. ATP + Sphinganine <=> ADP + Sphinganine 1-phosphate (R02976, EC 2.7.1.91). Catalysed by sphingosine kinase: Sk2.
  Ethanolamine phosphate <=> Acetaldehyde. Ethanolamine phosphate + H2O <=> Acetaldehyde + Ammonia + Orthophosphate (R00748, EC 4.2.3.2). Catalysed by ethanolamine-phosphate phospho-lyase: 144470073.
  Sphinganine <=> Dihydroceramide. Dihydroceramide + H2O <=> Fatty acid + Sphinganine (R06518, EC 3.5.1.23). Catalysed by neutral ceramidase: Cdase.
  Sphinganine <=> Sphinganine 1-phosphate. Sphinganine 1-phosphate + H2O <=> Sphinganine + Orthophosphate (R06520, EC 3.1.3.4). Catalysed by phospholipid phosphatase: Wun.
  Phytosphingosine <=> Phytoceramide. Phytoceramide + H2O <=> Fatty acid + Phytosphingosine (R06528, EC 3.5.1.23). Catalysed by neutral ceramidase: Cdase.
  N-Acylsphingosine <=> Ceramide 1-phosphate. ATP + N-Acylsphingosine <=> ADP + Ceramide 1-phosphate (R01495, EC 2.7.1.138). Catalysed by ceramide kinase: Cerk (144474929).
  Sphingosine <=> Sphingosine 1-phosphate. Sphingosine 1-phosphate + H2O <=> Sphingosine + Orthophosphate (R06521, EC 3.1.3.4). Catalysed by phospholipid phosphatase: Wun.
  N-Acylsphingosine <=> Sphingomyelin. Sphingomyelin + H2O <=> N-Acylsphingosine + Choline phosphate (R02541, EC 3.1.4.12). Catalysed by sphingomyelin phosphodiesterase: 144472520; sphingomyelin phosphodiesterase 4: 144474077.
  N-Acylsphingosine <=> Ceramide 1-phosphate. Ceramide 1-phosphate + H2O <=> N-Acylsphingosine + Orthophosphate (R06522, EC 3.1.3.4). Catalysed by phospholipid phosphatase: Wun.
  N-Acylsphingosine <=> Sphingomyelin. N-Acylsphingosine + Phosphatidylcholine <=> Sphingomyelin + 1,2-Diacyl-sn-glycerol (R08969, EC 2.7.8.27). Catalysed by sphingomyelin synthase / ceramide phosphoethanolamine synthase / phosphatidylethanolamine phospholipase C: 144475406.
  S-(Hydroxymethyl)glutathione <=> S-Formylglutathione. S-(Hydroxymethyl)glutathione + NAD+ <=> S-Formylglutathione + NADH + H+ (R06983, EC 1.1.1.284). Catalysed by S-(hydroxymethyl)glutathione dehydrogenase / alcohol dehydrogenase: Fdh.
  (GlcNAc)2 (Man)5 (Asn)1 <=> (GlcNAc)3 (Man)5 (Asn)1. UDP-N-acetyl-D-glucosamine + G00012 <=> UDP + G00013 (R05983, EC 2.4.1.101). Catalysed by alpha-1,3-mannosyl-glycoprotein beta-1,2-N-acetylglucosaminyltransferase: Mgat1 (144471924).
  5-Oxoproline <=> L-Glutamate. ATP + 5-Oxoproline + 2 H2O <=> ADP + Orthophosphate + L-Glutamate (R00251, EC 3.5.2.9). Catalysed by 5-oxoprolinase (ATP-hydrolysing): 144478505.
  Propanoate <=> Propanoyl-CoA. ATP + Propanoate + CoA <=> AMP + Diphosphate + Propanoyl-CoA (R00925, EC 6.2.1.1, 6.2.1.17). Catalysed by acetyl-CoA synthetase: Accoas; propionyl-CoA synthetase: 144474695.
  D-Tagatose 6-phosphate <=> D-Tagatose 1,6-bisphosphate. D-Tagatose 6-phosphate + ATP <=> D-Tagatose 1,6-bisphosphate + ADP (R03236, EC 2.7.1.11). Catalysed by 6-phosphofructokinase 1: Pfk.
  D-Tagatose 6-phosphate <=> D-Tagatose 1,6-bisphosphate. CTP + D-Tagatose 6-phosphate <=> CDP + D-Tagatose 1,6-bisphosphate (R03237, EC 2.7.1.11). Catalysed by 6-phosphofructokinase 1: Pfk.
  D-Tagatose 6-phosphate <=> D-Tagatose 1,6-bisphosphate. UTP + D-Tagatose 6-phosphate <=> UDP + D-Tagatose 1,6-bisphosphate (R03238, EC 2.7.1.11). Catalysed by 6-phosphofructokinase 1: Pfk.
  D-Tagatose 6-phosphate <=> D-Tagatose 1,6-bisphosphate. ITP + D-Tagatose 6-phosphate <=> IDP + D-Tagatose 1,6-bisphosphate (R03239, EC 2.7.1.11). Catalysed by 6-phosphofructokinase 1: Pfk.
  myo-Inositol 4-phosphate <=> myo-Inositol. myo-Inositol 4-phosphate + H2O <=> myo-Inositol + Orthophosphate (R01186, EC 3.1.3.25). Catalysed by myo-inositol-1(or 4)-monophosphatase: 144473137.
  Spermidine <=> Spermine. S-Adenosylmethioninamine + Spermidine <=> 5'-Methylthioadenosine + Spermine (R02869, EC 2.5.1.22). Catalysed by spermine synthase: Sms (144475814).
  3,4-Dihydroxymandelaldehyde <=> 3,4-Dihydroxyphenylethyleneglycol. 3,4-Dihydroxyphenylethyleneglycol + NAD+ <=> 3,4-Dihydroxymandelaldehyde + NADH + H+ (R04880, EC 1.1.1.1). Catalysed by S-(hydroxymethyl)glutathione dehydrogenase / alcohol dehydrogenase: Fdh.
  D-Galactose <=> Galactitol. D-Galactose + NADH + H+ <=> Galactitol + NAD+ (R01093, EC 1.1.1.21). Catalysed by aldehyde reductase: 144478793.
  D-Galactose <=> Galactitol. D-Galactose + NADPH + H+ <=> Galactitol + NADP+ (R01095, EC 1.1.1.21). Catalysed by aldehyde reductase: 144478793.
  sn-Glycerol 3-phosphate <=> Glycerone phosphate. sn-Glycerol 3-phosphate + NAD+ <=> Glycerone phosphate + NADH + H+ (R00842, EC 1.1.1.8). Catalysed by glycerol-3-phosphate dehydrogenase (NAD+): Gpdh1 (144469020), 144469021.
  sn-Glycerol 3-phosphate <=> Glycerol. ATP + Glycerol <=> ADP + sn-Glycerol 3-phosphate (R00847, EC 2.7.1.30). Catalysed by glycerol kinase: 144469441, Gk1 (144474269).
  sn-Glycerol 3-phosphate <=> Glycerone phosphate. sn-Glycerol 3-phosphate + FAD <=> Glycerone phosphate + FADH2 (R00848, EC 1.1.5.3). Catalysed by glycerol-3-phosphate dehydrogenase: Gpo1 (144472690).
  1-Organyl-2-lyso-sn-glycero-3-phosphocholine <=> 1-Radyl-2-acyl-sn-glycero-3-phosphocholine. 1-Radyl-2-acyl-sn-glycero-3-phosphocholine + H2O <=> 1-Organyl-2-lyso-sn-glycero-3-phosphocholine + Carboxylate (R07387, EC 3.1.1.4). Catalysed by secretory phospholipase A2: Gxivspla2.
  D-Glucose 6-phosphate <=> D-Glucose. ATP + D-Glucose <=> ADP + D-Glucose 6-phosphate (R00299, EC 2.7.1.1). Catalysed by hexokinase: 144469481, Hex-a.
  D-Glucose 6-phosphate <=> 1D-myo-Inositol 3-phosphate (R07324, EC 5.5.1.4). Catalysed by myo-inositol-1-phosphate synthase: Inos (144471752).
  Cys-Gly <=> Glycine + L-Cysteine. Cys-Gly + H2O <=> L-Cysteine + Glycine (R00899, EC 3.4.11.1). Catalysed by leucyl aminopeptidase: Dip-b (144467730).
  R-S-Cysteinylglycine <=> S-Substituted L-cysteine. R-S-Cysteinylglycine + H2O <=> S-Substituted L-cysteine + Glycine (R04951, EC 3.4.11.1). Catalysed by leucyl aminopeptidase: Dip-b.
  Glutathione disulfide <=> Glutathione. 2 Glutathione + ROOH <=> Glutathione disulfide + H2O + ROH (R12578, EC 1.11.1.27). Catalysed by peroxiredoxin 6: Prx6a.
  Lc4Cer <=> IV2Fuc-Lc4Cer. GDP-L-fucose + Lc4Cer <=> GDP + IV2Fuc-Lc4Cer (R06156, EC 2.4.1.69). Catalysed by galactoside 2-L-fucosyltransferase 1/2: 144478669.
  (Gal)3 (Glc)1 (GlcNAc)1 (Cer)1 <=> Type IB glycolipid. GDP-L-fucose + G00038 <=> GDP + Type IB glycolipid (R06170, EC 2.4.1.69). Catalysed by galactoside 2-L-fucosyltransferase 1/2: 144478669.
  IV3Gala-nLc4-Cer <=> Type II B antigen. GDP-L-fucose + IV3Gala-nLc4-Cer <=> GDP + Type II B antigen (R06027, EC 2.4.1.-). Catalysed by galactoside 2-L-fucosyltransferase 1/2: 144478669.
  Paragloboside <=> IV2Fuc-nLc4Cer. GDP-L-fucose + Paragloboside <=> GDP + IV2Fuc-nLc4Cer (R06024, EC 2.4.1.69). Catalysed by galactoside 2-L-fucosyltransferase 1/2: 144478669.
  Dolichyl diphosphate <=> Dolichyl phosphate. Dolichyl diphosphate + H2O <=> Dolichyl phosphate + Orthophosphate (R01004, EC 3.6.1.43). Catalysed by dolichyldiphosphatase: 144468519.
  ITP <=> IDP. ATP + IDP <=> ADP + ITP (R00722, EC 2.7.4.6). Catalysed by nucleoside-diphosphate kinase: Awd.
  Ethanol <=> Acetaldehyde. Ethanol + NAD+ <=> Acetaldehyde + NADH + H+ (R00754, EC 1.1.1.1). Catalysed by S-(hydroxymethyl)glutathione dehydrogenase / alcohol dehydrogenase: Fdh.
  Acyl-[acyl-carrier protein] <=> trans-2,3-Dehydroacyl-[acyl-carrier protein]. Acyl-[acyl-carrier protein] + NADP+ <=> trans-2,3-Dehydroacyl-[acyl-carrier protein] + NADPH + H+ (R01404, EC 1.3.1.-). Catalysed by mitochondrial enoyl-[acyl-carrier protein] reductase / trans-2-enoyl-CoA reductase: 144468272.
  D-Xylose <=> Xylitol. Xylitol + NADP+ <=> D-Xylose + NADPH + H+ (R01431, EC 1.1.1.21). Catalysed by aldehyde reductase: 144478793.
  Deoxycytidine <=> dCMP. dCMP + H2O <=> Deoxycytidine + Orthophosphate (R01664, EC 3.1.3.5). Catalysed by 5'-nucleotidase: Nt5b.
  D-Sorbitol <=> alpha-D-Glucose. D-Sorbitol + NADP+ <=> alpha-D-Glucose + NADPH + H+ (R01787, EC 1.1.1.21). Catalysed by aldehyde reductase: 144478793.
  D-Glucosamine <=> D-Glucosamine 6-phosphate. ATP + D-Glucosamine <=> ADP + D-Glucosamine 6-phosphate (R01961, EC 2.7.1.1). Catalysed by hexokinase: 144469481, Hex-a.
  Arachidonate <=> Phosphatidylcholine. Phosphatidylcholine + H2O <=> 1-Acyl-sn-glycero-3-phosphocholine + Arachidonate (R01317, EC 3.1.1.4). Catalysed by secretory phospholipase A2: Gxivspla2.
  Nicotinamide-beta-riboside <=> Nicotinamide D-ribonucleotide. Nicotinamide D-ribonucleotide + H2O <=> Nicotinamide-beta-riboside + Orthophosphate (R02323, EC 3.1.3.5). Catalysed by 5'-nucleotidase: Nt5b.
  Deoxyuridine <=> dUMP. dUMP + H2O <=> Deoxyuridine + Orthophosphate (R02102, EC 3.1.3.5). Catalysed by 5'-nucleotidase: Nt5b.
  Deoxyuridine <=> Uracil. Deoxyuridine + Orthophosphate <=> Uracil + 2-Deoxy-D-ribose 1-phosphate (R02484, EC 2.4.2.3). Catalysed by uridine phosphorylase: 144474922.
  N-Trimethyl-2-aminoethylphosphonate <=> CMP-N-trimethyl-2-aminoethylphosphonate. CTP + N-Trimethyl-2-aminoethylphosphonate <=> Diphosphate + CMP-N-trimethyl-2-aminoethylphosphonate (R02590, EC 2.7.7.15). Catalysed by choline-phosphate cytidylyltransferase: 144471059.
  Pantetheine <=> Pantetheine 4'-phosphate. ATP + Pantetheine <=> ADP + Pantetheine 4'-phosphate (R02971, EC 2.7.1.33). Catalysed by type II pantothenate kinase: Fbl.
  3-Mercaptolactate <=> Mercaptopyruvate. 3-Mercaptolactate + NAD+ <=> Mercaptopyruvate + NADH + H+ (R03104, EC 1.1.1.27). Catalysed by L-lactate dehydrogenase: 144472631.
  1-(1-Alkenyl)-sn-glycero-3-phosphoethanolamine <=> sn-Glycero-3-phosphoethanolamine. 1-(1-Alkenyl)-sn-glycero-3-phosphoethanolamine + H2O <=> Aldehyde + sn-Glycero-3-phosphoethanolamine (R03415, EC 3.3.2.2). Catalysed by alkenylglycerophosphocholine hydrolase: 144471933.
  Carbamate <=> Carbamoyl phosphate. ATP + Carbamate <=> ADP + Carbamoyl phosphate (R01395, EC 6.3.5.5). Catalysed by carbamoyl-phosphate synthase / aspartate carbamoyltransferase / dihydroorotase: Rudimentary.
  Hydrogen selenide <=> Selenophosphoric acid. ATP + Hydrogen selenide + H2O <=> AMP + Selenophosphoric acid + Orthophosphate (R03595, EC 2.7.9.3). Catalysed by selenide, water dikinase: Sps1 (144475381).
  Selenophosphoric acid <=> L-Selenocysteinyl-tRNA(Sec). O-Phosphoseryl-tRNA(Sec) + Selenophosphoric acid + H2O <=> L-Selenocysteinyl-tRNA(Sec) + 2 Orthophosphate (R08224, EC 2.9.1.2). Catalysed by O-phospho-L-seryl-tRNASec:L-selenocysteinyl-tRNA synthase: Secs (144467680).
  Linoleate <=> Phosphatidylcholine. Phosphatidylcholine + H2O <=> 1-Acyl-sn-glycero-3-phosphocholine + Linoleate (R07064, EC 3.1.1.4). Catalysed by secretory phospholipase A2: Gxivspla2.
  Glutaminyl-tRNA <=> L-Glutamine. ATP + L-Glutamine + tRNA(Gln) <=> AMP + Diphosphate + Glutaminyl-tRNA (R03652, EC 6.1.1.18). Catalysed by glutaminyl-tRNA synthetase: Glnrs (144478653).
  Tryparedoxin <=> Tryparedoxin disulfide. 2'-Deoxyribonucleoside diphosphate + Tryparedoxin disulfide + H2O <=> Ribonucleoside diphosphate + Tryparedoxin (R08363, EC 1.17.4.1). Catalysed by ribonucleoside-diphosphate reductase subunit M1: Rnrl.
  Protein lysine <=> Protein N6-methyl-L-lysine. Protein lysine + S-Adenosyl-L-methionine <=> Protein N6-methyl-L-lysine + S-Adenosyl-L-homocysteine (R03875, EC 2.1.1.354, 2.1.1.356, 2.1.1.357, 2.1.1.360, 2.1.1.367). Catalysed by [histone H3]-lysine9 N-methyltransferase (ecotropic virus integration site 1 protein): 144473979; [histone H3]-lysine4 N-trimethyltransferase MLL1: Trx (144468145); [histone H3]-lysine4 N-trimethyltransferase SETD1: Set1 (144471310); [histone H3]-lysine36 N-dimethyltransferase NSD2: Nsd (144471208); [histone H3]-lysine79 N-trimethyltransferase: Gpp (144468674); [histone H3]-lysine27 N-trimethyltransferase EZH2: E(z) (144471177).
  Protein N6-methyl-L-lysine <=> Protein N6,N6-dimethyl-L-lysine. S-Adenosyl-L-methionine + Protein N6-methyl-L-lysine <=> S-Adenosyl-L-homocysteine + Protein N6,N6-dimethyl-L-lysine (R04866, EC 2.1.1.354, 2.1.1.356, 2.1.1.357, 2.1.1.360). Catalysed by [histone H3]-lysine4 N-trimethyltransferase MLL1: Trx; [histone H3]-lysine4 N-trimethyltransferase SETD1: Set1; [histone H3]-lysine36 N-dimethyltransferase NSD2: Nsd; [histone H3]-lysine79 N-trimethyltransferase: Gpp; [histone H3]-lysine27 N-trimethyltransferase EZH2: E(z).
  Protein N6,N6-dimethyl-L-lysine <=> Protein N6,N6,N6-trimethyl-L-lysine. S-Adenosyl-L-methionine + Protein N6,N6-dimethyl-L-lysine <=> S-Adenosyl-L-homocysteine + Protein N6,N6,N6-trimethyl-L-lysine (R04867, EC 2.1.1.354, 2.1.1.356, 2.1.1.360). Catalysed by [histone H3]-lysine4 N-trimethyltransferase MLL1: Trx; [histone H3]-lysine4 N-trimethyltransferase SETD1: Set1; [histone H3]-lysine36 N-dimethyltransferase NSD2: Nsd; [histone H3]-lysine79 N-trimethyltransferase: Gpp; [histone H3]-lysine27 N-trimethyltransferase EZH2: E(z).
  2-Acyl-1-alkyl-sn-glycero-3-phosphate <=> 1-Alkyl-2-acylglycerol. 2-Acyl-1-alkyl-sn-glycero-3-phosphate + H2O <=> 1-Alkyl-2-acylglycerol + Orthophosphate (R04162, EC 3.1.3.4). Catalysed by phospholipid phosphatase: Wun.
  2-Methylbut-2-enoyl-CoA <=> (S)-2-Methylbutanoyl-CoA. (S)-2-Methylbutanoyl-CoA + Acceptor <=> 2-Methylbut-2-enoyl-CoA + Reduced acceptor (R03172, EC 1.3.8.5). Catalysed by short-chain 2-methylacyl-CoA dehydrogenase: 144467653.
  2-Aminoethylphosphonate <=> CMP-2-aminoethylphosphonate. CTP + 2-Aminoethylphosphonate <=> Diphosphate + CMP-2-aminoethylphosphonate (R04247, EC 2.7.7.14). Catalysed by ethanolamine-phosphate cytidylyltransferase: Pect.
  O-1-Alk-1-enyl-2-acyl-sn-glycero-3-phosphoethanolamine <=> 1-Alkyl-2-acylglycerophosphoethanolamine. 1-Alkyl-2-acylglycerophosphoethanolamine + 2 Ferrocytochrome b5 + Oxygen + 2 H+ <=> O-1-Alk-1-enyl-2-acyl-sn-glycero-3-phosphoethanolamine + 2 Ferricytochrome b5 + 2 H2O (R04571, EC 1.14.19.77). Catalysed by plasmanylethanolamine desaturase: Kua (144476691).
  Phosphatidylinositol-3,4,5-trisphosphate <=> 1-Phosphatidyl-D-myo-inositol 4,5-bisphosphate. Phosphatidylinositol-3,4,5-trisphosphate + H2O <=> 1-Phosphatidyl-D-myo-inositol 4,5-bisphosphate + Orthophosphate (R04513, EC 3.1.3.67). Catalysed by phosphatidylinositol-3,4,5-trisphosphate 3-phosphatase and dual-specificity protein phosphatase PTEN: Pten.
  Phosphatidylinositol-3,4,5-trisphosphate <=> 1-Phosphatidyl-D-myo-inositol 4,5-bisphosphate. ATP + 1-Phosphatidyl-D-myo-inositol 4,5-bisphosphate <=> ADP + Phosphatidylinositol-3,4,5-trisphosphate (R04545, EC 2.7.1.153). Catalysed by phosphatidylinositol-4,5-bisphosphate 3-kinase catalytic subunit alpha/beta/delta: Pi3k92e (144475313).
  5-Hydroxykynurenamine <=> 5-Hydroxykynurenine. 5-Hydroxykynurenamine + CO2 <=> 5-Hydroxykynurenine (R04909, EC 4.1.1.28). Catalysed by aromatic-L-amino-acid/L-tryptophan decarboxylase: Ddc.
  Se-Methyl-L-selenocysteine <=> Methaneselenol. Se-Methyl-L-selenocysteine + H2O <=> Pyruvate + Ammonia + Methaneselenol (R09366, EC 4.4.1.13). Catalysed by kynurenine---oxoglutarate transaminase / cysteine-S-conjugate beta-lyase / glutamine---phenylpyruvate transaminase: Kyat.
  L-Selenocystathionine <=> Selenohomocysteine. L-Selenocystathionine + H2O <=> Selenohomocysteine + Ammonia + Pyruvate (R04941, EC 4.4.1.13). Catalysed by kynurenine---oxoglutarate transaminase / cysteine-S-conjugate beta-lyase / glutamine---phenylpyruvate transaminase: Kyat.
  D-Urobilinogen <=> Bilirubin beta-diglucuronide. Bilirubin beta-diglucuronide + 2 H2O + 3 Reduced acceptor <=> D-Urobilinogen + 2 D-Glucuronate + 3 Acceptor (R04979, EC 3.2.1.31). Catalysed by beta-glucuronidase: 144471818.
  trans-3-Chloroallyl aldehyde <=> trans-3-Chloro-2-propene-1-ol. trans-3-Chloro-2-propene-1-ol + NAD+ <=> trans-3-Chloroallyl aldehyde + NADH + H+ (R05233, EC 1.1.1.1). Catalysed by S-(hydroxymethyl)glutathione dehydrogenase / alcohol dehydrogenase: Fdh.
  cis-3-Chloroallyl aldehyde <=> cis-3-Chloro-2-propene-1-ol. cis-3-Chloro-2-propene-1-ol + NAD+ <=> cis-3-Chloroallyl aldehyde + NADH + H+ (R05234, EC 1.1.1.1). Catalysed by S-(hydroxymethyl)glutathione dehydrogenase / alcohol dehydrogenase: Fdh.
  Globo-H <=> Galactosylgloboside. GDP-L-fucose + Galactosylgloboside <=> GDP + Globo-H (R05968, EC 2.4.1.69). Catalysed by galactoside 2-L-fucosyltransferase 1/2: 144478669.
  Gal-TypeIIA glycolipid <=> Type IIIH glycolipid. GDP-L-fucose + Gal-TypeIIA glycolipid <=> GDP + Type IIIH glycolipid (R06031, EC 2.4.1.69). Catalysed by galactoside 2-L-fucosyltransferase 1/2: 144478669.
  1-(1-Alkenyl)-sn-glycero-3-phosphoethanolamine <=> O-1-Alk-1-enyl-2-acyl-sn-glycero-3-phosphoethanolamine. O-1-Alk-1-enyl-2-acyl-sn-glycero-3-phosphoethanolamine + H2O <=> 1-(1-Alkenyl)-sn-glycero-3-phosphoethanolamine + Carboxylate (R07379, EC 3.1.1.4). Catalysed by secretory phospholipase A2: Gxivspla2.
  1-(1-Alkenyl)-sn-glycero-3-phosphoethanolamine <=> 1-(1-Alkenyl)-sn-glycero-3-phosphate. 1-(1-Alkenyl)-sn-glycero-3-phosphoethanolamine + H2O <=> 1-(1-Alkenyl)-sn-glycero-3-phosphate + Ethanolamine (R07388, EC 3.1.4.39). Catalysed by lysophospholipase D: 144474192.
  Phosphatidylinositol-3,4,5-trisphosphate <=> 1-Phosphatidyl-1D-myo-inositol 3,4-bisphosphate. Phosphatidylinositol-3,4,5-trisphosphate + H2O <=> 1-Phosphatidyl-1D-myo-inositol 3,4-bisphosphate + Orthophosphate (R09827, EC 3.1.3.36). Catalysed by inositol polyphosphate 5-phosphatase INPP5B/F: Ocrl; synaptojanin: Synj.
  1-Phosphatidyl-1D-myo-inositol 3,5-bisphosphate <=> 1-Phosphatidyl-1D-myo-inositol 5-phosphate. 1-Phosphatidyl-1D-myo-inositol 3,5-bisphosphate + H2O <=> 1-Phosphatidyl-1D-myo-inositol 5-phosphate + Orthophosphate (R10928, EC 3.1.3.95). Catalysed by myotubularin-related protein 1/2: Mtm (144474147); myotubularin-related protein 14: Edtp (144469734).
  1-Phosphatidyl-1D-myo-inositol 5-phosphate <=> 1-Phosphatidyl-D-myo-inositol 4,5-bisphosphate. ATP + 1-Phosphatidyl-1D-myo-inositol 5-phosphate <=> ADP + 1-Phosphatidyl-D-myo-inositol 4,5-bisphosphate (R05803, EC 2.7.1.149). Catalysed by 1-phosphatidylinositol-5-phosphate 4-kinase: Pip4k (144469259).
  (S)-2-Aminobutanoate <=> gamma-L-Glutamyl-L-2-aminobutyrate. ATP + L-Glutamate + (S)-2-Aminobutanoate <=> ADP + Orthophosphate + gamma-L-Glutamyl-L-2-aminobutyrate (R10993, EC 6.3.2.2). Catalysed by glutamate---cysteine ligase catalytic subunit: Gclc.
  1-Phosphatidyl-1D-myo-inositol 3,5-bisphosphate <=> 1-Phosphatidyl-1D-myo-inositol 3-phosphate. 1-Phosphatidyl-1D-myo-inositol 3,5-bisphosphate + H2O <=> 1-Phosphatidyl-1D-myo-inositol 3-phosphate + Orthophosphate (R12124, EC 3.1.3.-). Catalysed by phosphatidylinositol 3,5-bisphosphate 5-phosphatase: Fig4 (144469995).
  Acyl-[acyl-carrier protein] + Malonyl-[acyl-carrier protein] <=> 3-Oxoacyl-[acyl-carrier protein] + CO2 + Acyl-carrier protein (R02768, EC 2.3.1.179). Catalysed by 3-oxoacyl-[acyl-carrier-protein] synthase II: 144474221.

Other genes on the map
  Uqcr-11 (144471128): ubiquinol-cytochrome c reductase subunit 6 [K00416]
  Hsepi (144474750): heparosan-N-sulfate-glucuronate 5-epimerase [K01793; EC 5.1.3.17]
  Atpsync (144473757): F-type H+-transporting ATPase subunit c [K02128]
  Blw (144472562): F-type H+-transporting ATPase subunit alpha [K02132]
  Atpsynbeta (144469005): F-type H+-transporting ATPase subunit beta [K02133; EC 7.1.2.2]
  Atpsyndelta (144471313): F-type H+-transporting ATPase subunit delta [K02134]
  144470169: F-type H+-transporting ATPase subunit epsilon [K02135]
  Atpsyngamma (144477398): F-type H+-transporting ATPase subunit gamma [K02136]
  Vhaac39-1 (144478475): V-type H+-transporting ATPase subunit d [K02146]
  Vha55 (144468157): V-type H+-transporting ATPase subunit B [K02147]
  Vha44 (144469292): V-type H+-transporting ATPase subunit C [K02148]
  Vha36-1 (144469028): V-type H+-transporting ATPase subunit D [K02149]
  Vha26 (144470712): V-type H+-transporting ATPase subunit E [K02150]
  Vha14-1 (144470285): V-type H+-transporting ATPase subunit F [K02151]
  Vha13 (144470515): V-type H+-transporting ATPase subunit G [K02152]
  144471395: V-type H+-transporting ATPase subunit e [K02153]
  Vha100-1 (144469019): V-type H+-transporting ATPase subunit a [K02154]
  Vha100-2 (144474739): V-type H+-transporting ATPase subunit a [K02154]
  144476038: V-type H+-transporting ATPase 21kDa proteolipid subunit [K03661]
  Gaa1 (144471839): GPI-anchor transamidase subunit GAA1 [K05289]
  144478925: GPI-anchor transamidase subunit K [K05290]
  Pig-t (144475905): GPI-anchor transamidase subunit T [K05292]
  Cytc (144473463): cytochrome c [K08738]

Modules complete in this genome
  De novo purine biosynthesis, PRPP + glutamine => IMP (M00048)
  Adenine ribonucleotide biosynthesis, IMP => ADP,ATP (M00049)
  Inositol phosphate metabolism, PI=> PIP2 => Ins(1,4,5)P3 => Ins(1,3,4,5)P4 (M00130)
  beta-Oxidation, acyl-CoA synthesis (M00086)
  Citrate cycle, first carbon oxidation, oxaloacetate => 2-oxoglutarate (M00010)
  PRPP biosynthesis, ribose-5P => PRPP (M00005)
  Pentose phosphate pathway, oxidative phase, glucose-6P => ribulose-5P (M00006)
  Pentose phosphate pathway, non-oxidative phase, fructose-6P => ribose-5P (M00007)
  UDP-Glc biosynthesis, Glc => UDP-Glc (M00549)
  Phosphatidylethanolamine (PE) biosynthesis, ethanolamine => PE (M00092)
  GDP-L-Fuc biosynthesis, GDP-Man => GDP-L-Fuc (M01016)
